Path2Models BMID000000142150: Tropane, piperidine and pyridine alkaloid biosynthesis
Organism: Deinococcus peraridilitoris (strain DSM 19664 / LMG 22246 / CIP 109416 / KR-200)
2 reactions and 3 genes.
The model assigns no subsystems; reactions are grouped by the KEGG pathway of their KEGG reaction, so a group may be only a fragment of its pathway. Arrows are two-way because the pipeline did not curate directions.

reaction | equation | compartment | EC | gene rule | PMID
MNXR32168_i: L-Phenylalanine:2-oxoglutarate aminotransferase | 2-oxoglutarate + L-phenylalanine ⇌ keto-phenylpyruvate + L-glutamate | intracellular | 2.6.1.1, 2.6.1.24, 2.6.1.42, 2.6.1.5, 2.6.1.57, 2.6.1.58, 2.6.1.60, 2.6.1.7, 2.6.1.9 | Deipe_0875 or Deipe_2318 or Deipe_3013 | -
MNXR8072_i: L-phenylalanine:pyruvate aminotransferase | pyruvate + L-phenylalanine ⇌ keto-phenylpyruvate + L-alanine zwitterion | intracellular | 2.6.1.58 | Deipe_0875 or Deipe_2318 or Deipe_3013 | -